Path2Models BMID000000141189: Biosynthesis of ansamycins
Organism: Chlamydia trachomatis serovar B (strain Jali20/OT)
1 reaction and 1 gene.
The model assigns no subsystems; reactions are grouped by the KEGG pathway of their KEGG reaction, so a group may be only a fragment of its pathway. Arrows are two-way because the pipeline did not curate directions.

reaction | equation | compartment | EC | gene rule | PMID
sedoheptulose-7-phosphate:D-glyceraldehyde-3-phosphate glycolaldehydetransferase | sedoheptulose 7-phosphate(2-) + 1-deoxy-1-imino-D-erythrose 4-phosphate <-> 3-amino-3-deoxy-D-fructose 6-phosphate + D-ribose 5-phosphate | intracellular | 2.2.1.-, 2.2.1.1 | JALI_7551 | -